Path2Models BMID000000140477: Lipoic acid metabolism
Organism: Sphingobium sp. SYK-6
4 reactions and 2 genes.
The model assigns no subsystems; reactions are grouped by the KEGG pathway of their KEGG reaction, so a group may be only a fragment of its pathway. Arrows are two-way because the pipeline did not curate directions.

reaction | equation | compartment | EC | gene rule | PMID
protein N6-(octanoyl)lysine:sulfur sulfurtransferase | 2 5'-deoxyadenosine + 2 L-methionine zwitterion + a [lipoyl-carrier protein] N6-lipoyl-L-lysine <-> 2 S-adenosyl-L-methionine + Protein N6-(octanoyl)lysine + 2 a sulfur acceptor | intracellular | 2.8.1.8 | SLG_18030 | -
octanoyl-[acp]:protein N6-octanoyltransferase | apoprotein + octanoyl-[acyl-carrier protein] <-> Protein N6-(octanoyl)lysine + holo-[acyl-carrier protein] | intracellular | 2.3.1.181 | SLG_34320 | -
lipoyl-[acp]:protein N6-lipoyltransferase | holo-[acyl-carrier protein] + a [lipoyl-carrier protein] N6-lipoyl-L-lysine <-> Lipoyl-[acp] + apoprotein | intracellular | 2.3.1.181 | SLG_34320 | -
octanoyl-[acp]:sulfur sulfurtransferase | 2 5'-deoxyadenosine + 2 L-methionine zwitterion + Lipoyl-[acp] <-> 2 S-adenosyl-L-methionine + 2 a sulfur acceptor + octanoyl-[acyl-carrier protein] | intracellular | 2.8.1.8 | SLG_18030 | -